blankName (saracardoso/Metabolic_Models): Formation and hydrolysis of cholesterol esters
Organism: Homo sapiens
173 reactions and 4 genes.

- cholesterol-ester-laur + H2O → cholesterol + H+ + lauric acid in the lysosome. MAR03538 (EC 3.1.1.13), encoded by LIPA or CEL. KEGG R02115; MetaNetX MNXR107315. Closed in the default model.
- cholesterol-ester-tridec + H2O → cholesterol + H+ + tridecylic acid in the lysosome. MAR03539 (EC 3.1.1.13), encoded by LIPA or CEL. KEGG R02115; MetaNetX MNXR107315. Closed in the default model.
- cholesterol-ester-myrist + H2O → cholesterol + H+ + myristic acid in the lysosome. MAR03540 (EC 3.1.1.13), encoded by LIPA or CEL. KEGG R02115; MetaNetX MNXR107315. Closed in the default model.
- cholesterol-ester-9-tetrade + H2O → (9E)-tetradecenoic acid + cholesterol + H+ in the lysosome. MAR03541 (EC 3.1.1.13), encoded by LIPA or CEL. KEGG R02115; MetaNetX MNXR107315. Closed in the default model.
- cholesterol-ester-7-tetrade + H2O → (7Z)-tetradecenoic acid + cholesterol + H+ in the lysosome. MAR03542 (EC 3.1.1.13), encoded by LIPA or CEL. KEGG R02115; MetaNetX MNXR107315. Closed in the default model.
- cholesterol-ester-5-tetra + H2O → cholesterol + H+ + physeteric acid in the lysosome. MAR03543 (EC 3.1.1.13), encoded by LIPA or CEL. KEGG R02115; MetaNetX MNXR107315. Closed in the default model.
- cholesterol-ester-penta + H2O → cholesterol + H+ + pentadecylic acid in the lysosome. MAR03544 (EC 3.1.1.13), encoded by LIPA or CEL. KEGG R02115; MetaNetX MNXR107315. Closed in the default model.
- cholesterol-ester-palm + H2O → cholesterol + H+ + palmitate in the lysosome. MAR03545 (EC 3.1.1.13), encoded by LIPA or CEL. PMID 11230747, 8112342. KEGG R02115; MetaNetX MNXR105445, MNXR107315. Closed in the default model.
- cholesterol-ester-7-hexa + H2O → 7-palmitoleic acid + cholesterol + H+ in the lysosome. MAR03546 (EC 3.1.1.13), encoded by LIPA or CEL. KEGG R02115; MetaNetX MNXR107315. Closed in the default model.
- cholesterol-ester-palmn + H2O → cholesterol + H+ + palmitolate in the lysosome. MAR03547 (EC 3.1.1.13), encoded by LIPA or CEL. KEGG R02115; MetaNetX MNXR105446. Closed in the default model.
- cholesterol-ester-hepta + H2O → cholesterol + H+ + margaric acid in the lysosome. MAR03548 (EC 3.1.1.13), encoded by LIPA or CEL. KEGG R02115; MetaNetX MNXR107315. Closed in the default model.
- cholesterol-ester-10-hepta + H2O → (10Z)-heptadecenoic acid + cholesterol + H+ in the lysosome. MAR03549 (EC 3.1.1.13), encoded by LIPA or CEL. KEGG R02115; MetaNetX MNXR107315. Closed in the default model.
- cholesterol-ester-9-heptade + H2O → 9-heptadecylenic acid + cholesterol + H+ in the lysosome. MAR03550 (EC 3.1.1.13), encoded by LIPA or CEL. KEGG R02115; MetaNetX MNXR107315. Closed in the default model.
- cholesterol-ester-stea + H2O → cholesterol + H+ + stearate in the lysosome. MAR03551 (EC 3.1.1.13), encoded by LIPA or CEL. PMID 11230747, 8112342. KEGG R02115; MetaNetX MNXR107315. Closed in the default model.
- cholesterol-ester-ol + H2O → cholesterol + H+ + oleate in the lysosome. MAR03552 (EC 3.1.1.13), encoded by LIPA or CEL. PMID 11230747, 8112342. KEGG R02115; MetaNetX MNXR105447, MNXR107315. Closed in the default model.
- cholesterol-ester-13-octade + H2O → (13Z)-octadecenoic acid + cholesterol + H+ in the lysosome. MAR03553 (EC 3.1.1.13), encoded by LIPA or CEL. KEGG R02115; MetaNetX MNXR107315. Closed in the default model.
- cholesterol-ester-cis-vac + H2O → cholesterol + cis-vaccenic acid + H+ in the lysosome. MAR03554 (EC 3.1.1.13), encoded by LIPA or CEL. KEGG R02115; MetaNetX MNXR107315. Closed in the default model.
- cholesterol-ester-9-octa + H2O → cholesterol + elaidate + H+ in the lysosome. MAR03555 (EC 3.1.1.13), encoded by LIPA or CEL. KEGG R02115; MetaNetX MNXR107315. Closed in the default model.
- cholesterol-ester-7-octade + H2O → (7Z)-octadecenoic acid + cholesterol + H+ in the lysosome. MAR03556 (EC 3.1.1.13), encoded by LIPA or CEL. KEGG R02115; MetaNetX MNXR107315. Closed in the default model.
- cholesterol-ester-6,9-octa + H2O → (6Z,9Z)-octadecadienoic acid + cholesterol + H+ in the lysosome. MAR03557 (EC 3.1.1.13), encoded by LIPA or CEL. KEGG R02115; MetaNetX MNXR107315. Closed in the default model.
- cholesterol-ester-nanode + H2O → cholesterol + H+ + nonadecylic acid in the lysosome. MAR03558 (EC 3.1.1.13), encoded by LIPA or CEL. KEGG R02115; MetaNetX MNXR107315. Closed in the default model.
- cholesterol-ester-eico + H2O → cholesterol + eicosanoate + H+ in the lysosome. MAR03559 (EC 3.1.1.13), encoded by LIPA or CEL. KEGG R02115; MetaNetX MNXR107315. Closed in the default model.
- cholesterol-ester-13-eicose + H2O → (13Z)-eicosenoic acid + cholesterol + H+ in the lysosome. MAR03560 (EC 3.1.1.13), encoded by LIPA or CEL. KEGG R02115; MetaNetX MNXR107315. Closed in the default model.
- cholesterol-ester-11-eico + H2O → cholesterol + cis-gondoic acid + H+ in the lysosome. MAR03561 (EC 3.1.1.13), encoded by LIPA or CEL. KEGG R02115; MetaNetX MNXR107315. Closed in the default model.
- cholesterol-ester-9-eicose + H2O → 9-eicosenoic acid + cholesterol + H+ in the lysosome. MAR03562 (EC 3.1.1.13), encoded by LIPA or CEL. KEGG R02115; MetaNetX MNXR107315. Closed in the default model.
- cholesterol-ester-8,11-eico + H2O → 8,11-eicosadienoic acid + cholesterol + H+ in the lysosome. MAR03563 (EC 3.1.1.13), encoded by LIPA or CEL. KEGG R02115; MetaNetX MNXR107315. Closed in the default model.
- cholesterol-ester-5,8,11-eico + H2O → cholesterol + H+ + mead acid in the lysosome. MAR03564 (EC 3.1.1.13), encoded by LIPA or CEL. KEGG R02115; MetaNetX MNXR107315. Closed in the default model.
- cholesterol-ester-heneico + H2O → cholesterol + H+ + henicosanoic acid in the lysosome. MAR03565 (EC 3.1.1.13), encoded by LIPA or CEL. KEGG R02115; MetaNetX MNXR107315. Closed in the default model.
- cholesterol-ester-docosa + H2O → behenic acid + cholesterol + H+ in the lysosome. MAR03566 (EC 3.1.1.13), encoded by LIPA or CEL. KEGG R02115; MetaNetX MNXR107315. Closed in the default model.
- cholesterol-ester-13-docose + H2O → cholesterol + cis-erucic acid + H+ in the lysosome. MAR03567 (EC 3.1.1.13), encoded by LIPA or CEL. KEGG R02115; MetaNetX MNXR107315. Closed in the default model.
- cholesterol-ester-11-docose + H2O → cholesterol + cis-cetoleic acid + H+ in the lysosome. MAR03568 (EC 3.1.1.13), encoded by LIPA or CEL. KEGG R02115; MetaNetX MNXR107315. Closed in the default model.
- cholesterol-ester-trico + H2O → cholesterol + H+ + tricosanoic acid in the lysosome. MAR03569 (EC 3.1.1.13), encoded by LIPA or CEL. KEGG R02115; MetaNetX MNXR107315. Closed in the default model.
- cholesterol-ester-tetraco + H2O → cholesterol + H+ + lignocerate in the lysosome. MAR03570 (EC 3.1.1.13), encoded by LIPA or CEL. KEGG R02115; MetaNetX MNXR107315. Closed in the default model.
- cholesterol-ester-15-tetra + H2O → cholesterol + H+ + nervonic acid in the lysosome. MAR03571 (EC 3.1.1.13), encoded by LIPA or CEL. KEGG R02115; MetaNetX MNXR107315. Closed in the default model.
- cholesterol-ester-hexacosa + H2O → cerotic acid + cholesterol + H+ in the lysosome. MAR03572 (EC 3.1.1.13), encoded by LIPA or CEL. KEGG R02115; MetaNetX MNXR107315. Closed in the default model.
- cholesterol-ester-hexecose + H2O → cholesterol + H+ + ximenic acid in the lysosome. MAR03573 (EC 3.1.1.13), encoded by LIPA or CEL. KEGG R02115; MetaNetX MNXR107315. Closed in the default model.
- cholesterol-ester-linolen + H2O → cholesterol + H+ + linolenate in the lysosome. MAR03574 (EC 3.1.1.13), encoded by LIPA or CEL. KEGG R02115; MetaNetX MNXR107315. Closed in the default model.
- cholesterol-ester-6,9,12,15-octa + H2O → cholesterol + H+ + stearidonic acid in the lysosome. MAR03575 (EC 3.1.1.13), encoded by LIPA or CEL. KEGG R02115; MetaNetX MNXR107315. Closed in the default model.
- cholesterol-ester-8,11,14,17-eico + H2O → cholesterol + H+ + omega-3-arachidonic acid in the lysosome. MAR03576 (EC 3.1.1.13), encoded by LIPA or CEL. KEGG R02115; MetaNetX MNXR107315. Closed in the default model.
- cholesterol-ester-5,8,11,14,17-eico + H2O → cholesterol + EPA + H+ in the lysosome. MAR03577 (EC 3.1.1.13), encoded by LIPA or CEL. KEGG R02115; MetaNetX MNXR107315. Closed in the default model.
- cholesterol-ester-7,10,13,16,19-docosa + H2O → cholesterol + DPA + H+ in the lysosome. MAR03578 (EC 3.1.1.13), encoded by LIPA or CEL. KEGG R02115; MetaNetX MNXR107315. Closed in the default model.
- cholesterol-ester-9,12,15,18,21-tetra + H2O → (9Z,12Z,15Z,18Z,21Z)-TPA + cholesterol + H+ in the lysosome. MAR03579 (EC 3.1.1.13), encoded by LIPA or CEL. KEGG R02115; MetaNetX MNXR107315. Closed in the default model.
- cholesterol-ester-6,9,12,15,18,21-tetra + H2O → (6Z,9Z,12Z,15Z,18Z,21Z)-THA + cholesterol + H+ in the lysosome. MAR03580 (EC 3.1.1.13), encoded by LIPA or CEL. KEGG R02115; MetaNetX MNXR107315. Closed in the default model.
- cholesterol-ester-4,7,10,13,16,19-doco + H2O → cholesterol + DHA + H+ in the lysosome. MAR03581 (EC 3.1.1.13), encoded by LIPA or CEL. KEGG R02115; MetaNetX MNXR107315. Closed in the default model.
- cholesterol-ester-11,14,17-eico + H2O → (11Z,14Z,17Z)-eicosatrienoic acid + cholesterol + H+ in the lysosome. MAR03582 (EC 3.1.1.13), encoded by LIPA or CEL. KEGG R02115; MetaNetX MNXR107315. Closed in the default model.
- cholesterol-ester-13,16,19-doco + H2O → 13,16,19-docosatrienoic acid + cholesterol + H+ in the lysosome. MAR03583 (EC 3.1.1.13), encoded by LIPA or CEL. KEGG R02115; MetaNetX MNXR107315. Closed in the default model.
- cholesterol-ester-10,13,16,19-docosa + H2O → 10,13,16,19-docosatetraenoic acid + cholesterol + H+ in the lysosome. MAR03584 (EC 3.1.1.13), encoded by LIPA or CEL. KEGG R02115; MetaNetX MNXR107315. Closed in the default model.
- cholesterol-ester-12,15,18,21-tetracosa + H2O → 12,15,18,21-tetracosatetraenoic acid + cholesterol + H+ in the lysosome. MAR03585 (EC 3.1.1.13), encoded by LIPA or CEL. KEGG R02115; MetaNetX MNXR107315. Closed in the default model.
- cholesterol-ester-lin + H2O → cholesterol + H+ + linoleate in the lysosome. MAR03586 (EC 3.1.1.13), encoded by LIPA or CEL. PMID 11230747, 8112342. KEGG R02115; MetaNetX MNXR105448, MNXR107315. Closed in the default model.
- cholesterol-ester-gamma-lin + H2O → cholesterol + gamma-linolenate + H+ in the lysosome. MAR03587 (EC 3.1.1.13), encoded by LIPA or CEL. KEGG R02115; MetaNetX MNXR107315. Closed in the default model.
- cholesterol-ester-dihomo-gamma + H2O → cholesterol + dihomo-gamma-linolenate + H+ in the lysosome. MAR03588 (EC 3.1.1.13), encoded by LIPA or CEL. KEGG R02115; MetaNetX MNXR107315. Closed in the default model.
- cholesterol-ester-arach + H2O → arachidonate + cholesterol + H+ in the lysosome. MAR03589 (EC 3.1.1.13), encoded by LIPA or CEL. PMID 11230747, 8112342. KEGG R02115; MetaNetX MNXR105451, MNXR107315. Closed in the default model.
- cholesterol-ester-7,10,13,16-docosa + H2O → adrenic acid + cholesterol + H+ in the lysosome. MAR03590 (EC 3.1.1.13), encoded by LIPA or CEL. KEGG R02115; MetaNetX MNXR107315. Closed in the default model.
- cholesterol-ester-9,12,15,18-tetraco + H2O → (9Z,12Z,15Z,18Z)-TTA + cholesterol + H+ in the lysosome. MAR03591 (EC 3.1.1.13), encoded by LIPA or CEL. KEGG R02115; MetaNetX MNXR107315. Closed in the default model.
- cholesterol-ester-6,9,12,15,18-tetraco + H2O → (6Z,9Z,12Z,15Z,18Z)-TPA + cholesterol + H+ in the lysosome. MAR03592 (EC 3.1.1.13), encoded by LIPA or CEL. KEGG R02115; MetaNetX MNXR107315. Closed in the default model.
- cholesterol-ester-4,7,10,13,16-docosa + H2O → (4Z,7Z,10Z,13Z,16Z)-DPA + cholesterol + H+ in the lysosome. MAR03593 (EC 3.1.1.13), encoded by LIPA or CEL. KEGG R02115; MetaNetX MNXR107315. Closed in the default model.
- cholesterol-ester-11,14-eicosa + H2O → (11Z,14Z)-eicosadienoic acid + cholesterol + H+ in the lysosome. MAR03594 (EC 3.1.1.13), encoded by LIPA or CEL. KEGG R02115; MetaNetX MNXR107315. Closed in the default model.
- cholesterol-ester-13,16-docosa + H2O → (13Z,16Z)-docosadienoic acid + cholesterol + H+ in the lysosome. MAR03595 (EC 3.1.1.13), encoded by LIPA or CEL. KEGG R02115; MetaNetX MNXR107315. Closed in the default model.
- cholesterol-ester-10,13,16-docosa + H2O → 10,13,16-docosatriynoic acid + cholesterol + H+ in the lysosome. MAR03596 (EC 3.1.1.13), encoded by LIPA or CEL. KEGG R02115; MetaNetX MNXR107315. Closed in the default model.
- cholesterol + lauroyl-CoA → cholesterol-ester-laur + CoA in the endoplasmic reticulum. MAR03625 (EC 2.3.1.26), encoded by SOAT1 or SOAT2. KEGG R01461; MetaNetX MNXR107008.
- cholesterol-ester-laur + H2O → cholesterol + H+ + lauric acid in the endoplasmic reticulum. MAR03684 (EC 3.1.1.13), encoded by LIPA or CEL. KEGG R02115; MetaNetX MNXR107315. Closed in the default model.
- cholesterol + tridecanoyl-CoA → cholesterol-ester-tridec + CoA in the endoplasmic reticulum. MAR03626 (EC 2.3.1.26), encoded by SOAT1 or SOAT2. KEGG R01461; MetaNetX MNXR107008.
- cholesterol-ester-tridec + H2O → cholesterol + H+ + tridecylic acid in the endoplasmic reticulum. MAR03685 (EC 3.1.1.13), encoded by LIPA or CEL. KEGG R02115; MetaNetX MNXR107315. Closed in the default model.
- cholesterol + myristoyl-CoA → cholesterol-ester-myrist + CoA in the endoplasmic reticulum. MAR03627 (EC 2.3.1.26), encoded by SOAT1 or SOAT2. KEGG R01461; MetaNetX MNXR107008.
- cholesterol-ester-myrist + H2O → cholesterol + H+ + myristic acid in the endoplasmic reticulum. MAR03686 (EC 3.1.1.13), encoded by LIPA or CEL. KEGG R02115; MetaNetX MNXR107315. Closed in the default model.
- (9E)-tetradecenoyl-CoA + cholesterol → cholesterol-ester-9-tetrade + CoA in the endoplasmic reticulum. MAR03628 (EC 2.3.1.26), encoded by SOAT1 or SOAT2. KEGG R01461; MetaNetX MNXR107008.
- cholesterol-ester-9-tetrade + H2O → (9E)-tetradecenoic acid + cholesterol + H+ in the endoplasmic reticulum. MAR03687 (EC 3.1.1.13), encoded by LIPA or CEL. KEGG R02115; MetaNetX MNXR107315. Closed in the default model.
- (7Z)-tetradecenoyl-CoA + cholesterol → cholesterol-ester-7-tetrade + CoA in the endoplasmic reticulum. MAR03629 (EC 2.3.1.26), encoded by SOAT1 or SOAT2. KEGG R01461; MetaNetX MNXR107008.
- cholesterol-ester-7-tetrade + H2O → (7Z)-tetradecenoic acid + cholesterol + H+ in the endoplasmic reticulum. MAR03688 (EC 3.1.1.13), encoded by LIPA or CEL. KEGG R02115; MetaNetX MNXR107315. Closed in the default model.
- 5-tetradecenoyl-CoA + cholesterol → cholesterol-ester-5-tetra + CoA in the endoplasmic reticulum. MAR03630 (EC 2.3.1.26), encoded by SOAT1 or SOAT2. KEGG R01461; MetaNetX MNXR107008.
- cholesterol-ester-5-tetra + H2O → cholesterol + H+ + physeteric acid in the endoplasmic reticulum. MAR03689 (EC 3.1.1.13), encoded by LIPA or CEL. KEGG R02115; MetaNetX MNXR107315. Closed in the default model.
- cholesterol + pentadecanoyl-CoA → cholesterol-ester-penta + CoA in the endoplasmic reticulum. MAR03631 (EC 2.3.1.26), encoded by SOAT1 or SOAT2. KEGG R01461; MetaNetX MNXR107008.
- cholesterol-ester-penta + H2O → cholesterol + H+ + pentadecylic acid in the endoplasmic reticulum. MAR03690 (EC 3.1.1.13), encoded by LIPA or CEL. KEGG R02115; MetaNetX MNXR107315. Closed in the default model.
- cholesterol + palmitoyl-CoA → cholesterol-ester-palm + CoA in the endoplasmic reticulum. MAR03632 (EC 2.3.1.26), encoded by SOAT1 or SOAT2. PMID 2760547, 7822296, 9242919. KEGG R01461; MetaNetX MNXR105438, MNXR107008.
- cholesterol-ester-palm + H2O → cholesterol + H+ + palmitate in the endoplasmic reticulum. MAR03691 (EC 3.1.1.13), encoded by LIPA or CEL. PMID 11230747, 8112342. KEGG R02115; MetaNetX MNXR105445, MNXR107315. Closed in the default model.
- 7-hexadecenoyl-CoA + cholesterol → cholesterol-ester-7-hexa + CoA in the endoplasmic reticulum. MAR03633 (EC 2.3.1.26), encoded by SOAT1 or SOAT2. KEGG R01461; MetaNetX MNXR107008.
- cholesterol-ester-7-hexa + H2O → 7-palmitoleic acid + cholesterol + H+ in the endoplasmic reticulum. MAR03692 (EC 3.1.1.13), encoded by LIPA or CEL. KEGG R02115; MetaNetX MNXR107315. Closed in the default model.
- cholesterol + palmitoleoyl-CoA → cholesterol-ester-palmn + CoA in the endoplasmic reticulum. MAR03634 (EC 2.3.1.26), encoded by SOAT1 or SOAT2. PMID 2760547, 7822296, 9242919. KEGG R01461; MetaNetX MNXR105439, MNXR107008.
- cholesterol-ester-palmn + H2O → cholesterol + H+ + palmitolate in the endoplasmic reticulum. MAR03693 (EC 3.1.1.13), encoded by LIPA or CEL. PMID 11230747, 8112342. KEGG R02115; MetaNetX MNXR105446, MNXR107315. Closed in the default model.
- cholesterol + heptadecanoyl-CoA → cholesterol-ester-hepta + CoA in the endoplasmic reticulum. MAR03635 (EC 2.3.1.26), encoded by SOAT1 or SOAT2. KEGG R01461; MetaNetX MNXR107008.
- cholesterol-ester-hepta + H2O → cholesterol + H+ + margaric acid in the endoplasmic reticulum. MAR03694 (EC 3.1.1.13), encoded by LIPA or CEL. KEGG R02115; MetaNetX MNXR107315. Closed in the default model.
- (10Z)-heptadecenoyl-CoA + cholesterol → cholesterol-ester-10-hepta + CoA in the endoplasmic reticulum. MAR03636 (EC 2.3.1.26), encoded by SOAT1 or SOAT2. KEGG R01461; MetaNetX MNXR107008.
- cholesterol-ester-10-hepta + H2O → (10Z)-heptadecenoic acid + cholesterol + H+ in the endoplasmic reticulum. MAR03695 (EC 3.1.1.13), encoded by LIPA or CEL. KEGG R02115; MetaNetX MNXR107315. Closed in the default model.
- 9-heptadecenoyl-CoA + cholesterol → cholesterol-ester-9-heptade + CoA in the endoplasmic reticulum. MAR03637 (EC 2.3.1.26), encoded by SOAT1 or SOAT2. KEGG R01461; MetaNetX MNXR107008.
- cholesterol-ester-9-heptade + H2O → 9-heptadecylenic acid + cholesterol + H+ in the endoplasmic reticulum. MAR03696 (EC 3.1.1.13), encoded by LIPA or CEL. KEGG R02115; MetaNetX MNXR107315. Closed in the default model.
- cholesterol + stearoyl-CoA → cholesterol-ester-stea + CoA in the endoplasmic reticulum. MAR03638 (EC 2.3.1.26), encoded by SOAT1 or SOAT2. PMID 2760547, 7822296, 9242919. KEGG R01461; MetaNetX MNXR107008.
- cholesterol-ester-stea + H2O → cholesterol + H+ + stearate in the endoplasmic reticulum. MAR03697 (EC 3.1.1.13), encoded by LIPA or CEL. PMID 11230747, 8112342. KEGG R02115; MetaNetX MNXR107315. Closed in the default model.
- (13Z)-octadecenoyl-CoA + cholesterol → cholesterol-ester-13-octade + CoA in the endoplasmic reticulum. MAR03639 (EC 2.3.1.26), encoded by SOAT1 or SOAT2. KEGG R01461; MetaNetX MNXR107008.
- cholesterol-ester-13-octade + H2O → (13Z)-octadecenoic acid + cholesterol + H+ in the endoplasmic reticulum. MAR03698 (EC 3.1.1.13), encoded by LIPA or CEL. KEGG R02115; MetaNetX MNXR107315. Closed in the default model.
- cholesterol + cis-vaccenoyl-CoA → cholesterol-ester-cis-vac + CoA in the endoplasmic reticulum. MAR03640 (EC 2.3.1.26), encoded by SOAT1 or SOAT2. KEGG R01461; MetaNetX MNXR107008.
- cholesterol-ester-cis-vac + H2O → cholesterol + cis-vaccenic acid + H+ in the endoplasmic reticulum. MAR03699 (EC 3.1.1.13), encoded by LIPA or CEL. KEGG R02115; MetaNetX MNXR107315. Closed in the default model.
- cholesterol + oleoyl-CoA → cholesterol-ester-ol + CoA in the endoplasmic reticulum. MAR03641 (EC 2.3.1.26), encoded by SOAT1 or SOAT2. PMID 2760547, 7822296, 9242919. KEGG R01461; MetaNetX MNXR105440, MNXR107008.
- cholesterol-ester-ol + H2O → cholesterol + H+ + oleate in the endoplasmic reticulum. MAR03700 (EC 3.1.1.13), encoded by LIPA or CEL. PMID 11230747, 8112342. KEGG R02115; MetaNetX MNXR105447, MNXR107315. Closed in the default model.
- (9E)-octadecenoyl-CoA + cholesterol → cholesterol-ester-9-octa + CoA in the endoplasmic reticulum. MAR03642 (EC 2.3.1.26), encoded by SOAT1 or SOAT2. KEGG R01461; MetaNetX MNXR107008.
- cholesterol-ester-9-octa + H2O → cholesterol + elaidate + H+ in the endoplasmic reticulum. MAR03701 (EC 3.1.1.13), encoded by LIPA or CEL. KEGG R02115; MetaNetX MNXR107315. Closed in the default model.
- (7Z)-octadecenoyl-CoA + cholesterol → cholesterol-ester-7-octade + CoA in the endoplasmic reticulum. MAR03643 (EC 2.3.1.26), encoded by SOAT1 or SOAT2. KEGG R01461; MetaNetX MNXR107008.
- (6Z,9Z)-octadecadienoyl-CoA + cholesterol → cholesterol-ester-6,9-octa + CoA in the endoplasmic reticulum. MAR03644 (EC 2.3.1.26), encoded by SOAT1 or SOAT2. KEGG R01461; MetaNetX MNXR107008.
- cholesterol-ester-6,9-octa + H2O → (6Z,9Z)-octadecadienoic acid + cholesterol + H+ in the endoplasmic reticulum. MAR03703 (EC 3.1.1.13), encoded by LIPA or CEL. KEGG R02115; MetaNetX MNXR107315. Closed in the default model.
- cholesterol + nonadecanoyl-CoA → cholesterol-ester-nanode + CoA in the endoplasmic reticulum. MAR03645 (EC 2.3.1.26), encoded by SOAT1 or SOAT2. KEGG R01461; MetaNetX MNXR107008.
- cholesterol-ester-nanode + H2O → cholesterol + H+ + nonadecylic acid in the endoplasmic reticulum. MAR03704 (EC 3.1.1.13), encoded by LIPA or CEL. KEGG R02115; MetaNetX MNXR107315. Closed in the default model.
- cholesterol + eicosanoyl-CoA → cholesterol-ester-eico + CoA in the endoplasmic reticulum. MAR03646 (EC 2.3.1.26), encoded by SOAT1 or SOAT2. KEGG R01461; MetaNetX MNXR107008.
- cholesterol-ester-eico + H2O → cholesterol + eicosanoate + H+ in the endoplasmic reticulum. MAR03705 (EC 3.1.1.13), encoded by LIPA or CEL. KEGG R02115; MetaNetX MNXR107315. Closed in the default model.
- (13Z)-eicosenoyl-CoA + cholesterol → cholesterol-ester-13-eicose + CoA in the endoplasmic reticulum. MAR03647 (EC 2.3.1.26), encoded by SOAT1 or SOAT2. KEGG R01461; MetaNetX MNXR107008.
- cholesterol-ester-13-eicose + H2O → (13Z)-eicosenoic acid + cholesterol + H+ in the endoplasmic reticulum. MAR03706 (EC 3.1.1.13), encoded by LIPA or CEL. KEGG R02115; MetaNetX MNXR107315. Closed in the default model.
- (11Z)-eicosenoyl-CoA + cholesterol → cholesterol-ester-11-eico + CoA in the endoplasmic reticulum. MAR03648 (EC 2.3.1.26), encoded by SOAT1 or SOAT2. KEGG R01461; MetaNetX MNXR107008.
- cholesterol-ester-11-eico + H2O → cholesterol + cis-gondoic acid + H+ in the endoplasmic reticulum. MAR03707 (EC 3.1.1.13), encoded by LIPA or CEL. KEGG R02115; MetaNetX MNXR107315. Closed in the default model.
- 9-eicosenoyl-CoA + cholesterol → cholesterol-ester-9-eicose + CoA in the endoplasmic reticulum. MAR03649 (EC 2.3.1.26), encoded by SOAT1 or SOAT2. KEGG R01461; MetaNetX MNXR107008.
- cholesterol-ester-9-eicose + H2O → 9-eicosenoic acid + cholesterol + H+ in the endoplasmic reticulum. MAR03708 (EC 3.1.1.13), encoded by LIPA or CEL. KEGG R02115; MetaNetX MNXR107315. Closed in the default model.
- (8Z,11Z)-eicosadienoyl-CoA + cholesterol → cholesterol-ester-8,11-eico + CoA in the endoplasmic reticulum. MAR03650 (EC 2.3.1.26), encoded by SOAT1 or SOAT2. KEGG R01461; MetaNetX MNXR107008.
- cholesterol-ester-8,11-eico + H2O → 8,11-eicosadienoic acid + cholesterol + H+ in the endoplasmic reticulum. MAR03709 (EC 3.1.1.13), encoded by LIPA or CEL. KEGG R02115; MetaNetX MNXR107315. Closed in the default model.
- (5Z,8Z,11Z)-eicosatrienoyl-CoA + cholesterol → cholesterol-ester-5,8,11-eico + CoA in the endoplasmic reticulum. MAR03651 (EC 2.3.1.26), encoded by SOAT1 or SOAT2. KEGG R01461; MetaNetX MNXR107008.
- cholesterol-ester-5,8,11-eico + H2O → cholesterol + H+ + mead acid in the endoplasmic reticulum. MAR03710 (EC 3.1.1.13), encoded by LIPA or CEL. KEGG R02115; MetaNetX MNXR107315. Closed in the default model.
- cholesterol + heneicosanoyl-CoA → cholesterol-ester-heneico + CoA in the endoplasmic reticulum. MAR03652 (EC 2.3.1.26), encoded by SOAT1 or SOAT2. KEGG R01461; MetaNetX MNXR107008.
- cholesterol-ester-heneico + H2O → cholesterol + H+ + henicosanoic acid in the endoplasmic reticulum. MAR03711 (EC 3.1.1.13), encoded by LIPA or CEL. KEGG R02115; MetaNetX MNXR107315. Closed in the default model.
- cholesterol + docosanoyl-CoA → cholesterol-ester-docosa + CoA in the endoplasmic reticulum. MAR03653 (EC 2.3.1.26), encoded by SOAT1 or SOAT2. KEGG R01461; MetaNetX MNXR107008.
- cholesterol-ester-docosa + H2O → behenic acid + cholesterol + H+ in the endoplasmic reticulum. MAR03712 (EC 3.1.1.13), encoded by LIPA or CEL. KEGG R02115; MetaNetX MNXR107315. Closed in the default model.
- (13Z)-docosenoyl-CoA + cholesterol → cholesterol-ester-13-docose + CoA in the endoplasmic reticulum. MAR03654 (EC 2.3.1.26), encoded by SOAT1 or SOAT2. KEGG R01461; MetaNetX MNXR107008.
- cholesterol-ester-13-docose + H2O → cholesterol + cis-erucic acid + H+ in the endoplasmic reticulum. MAR03713 (EC 3.1.1.13), encoded by LIPA or CEL. KEGG R02115; MetaNetX MNXR107315. Closed in the default model.
- (11Z)-docosenoyl-CoA + cholesterol → cholesterol-ester-11-docose + CoA in the endoplasmic reticulum. MAR03655 (EC 2.3.1.26), encoded by SOAT1 or SOAT2. KEGG R01461; MetaNetX MNXR107008.
- cholesterol-ester-11-docose + H2O → cholesterol + cis-cetoleic acid + H+ in the endoplasmic reticulum. MAR03714 (EC 3.1.1.13), encoded by LIPA or CEL. KEGG R02115; MetaNetX MNXR107315. Closed in the default model.
- cholesterol + tricosanoyl-CoA → cholesterol-ester-trico + CoA in the endoplasmic reticulum. MAR03656 (EC 2.3.1.26), encoded by SOAT1 or SOAT2. KEGG R01461; MetaNetX MNXR107008.
- cholesterol-ester-trico + H2O → cholesterol + H+ + tricosanoic acid in the endoplasmic reticulum. MAR03715 (EC 3.1.1.13), encoded by LIPA or CEL. KEGG R02115; MetaNetX MNXR107315. Closed in the default model.
- cholesterol + tetracosanoyl-CoA → cholesterol-ester-tetraco + CoA in the endoplasmic reticulum. MAR03657 (EC 2.3.1.26), encoded by SOAT1 or SOAT2. KEGG R01461; MetaNetX MNXR107008.
- cholesterol-ester-tetraco + H2O → cholesterol + H+ + lignocerate in the endoplasmic reticulum. MAR03716 (EC 3.1.1.13), encoded by LIPA or CEL. KEGG R02115; MetaNetX MNXR107315. Closed in the default model.
- (15Z)-tetracosenoyl-CoA + cholesterol → cholesterol-ester-15-tetra + CoA in the endoplasmic reticulum. MAR03658 (EC 2.3.1.26), encoded by SOAT1 or SOAT2. KEGG R01461; MetaNetX MNXR107008.
- cholesterol-ester-15-tetra + H2O → cholesterol + H+ + nervonic acid in the endoplasmic reticulum. MAR03717 (EC 3.1.1.13), encoded by LIPA or CEL. KEGG R02115; MetaNetX MNXR107315. Closed in the default model.
- cholesterol + hexacosanoyl-CoA → cholesterol-ester-hexacosa + CoA in the endoplasmic reticulum. MAR03659 (EC 2.3.1.26), encoded by SOAT1 or SOAT2. KEGG R01461; MetaNetX MNXR107008.
- cholesterol-ester-hexacosa + H2O → cerotic acid + cholesterol + H+ in the endoplasmic reticulum. MAR03718 (EC 3.1.1.13), encoded by LIPA or CEL. KEGG R02115; MetaNetX MNXR107315. Closed in the default model.
- cholesterol + hexacosenoyl-CoA → cholesterol-ester-hexecose + CoA in the endoplasmic reticulum. MAR03660 (EC 2.3.1.26), encoded by SOAT1 or SOAT2. KEGG R01461; MetaNetX MNXR107008.
- cholesterol-ester-hexecose + H2O → cholesterol + H+ + ximenic acid in the endoplasmic reticulum. MAR03719 (EC 3.1.1.13), encoded by LIPA or CEL. KEGG R02115; MetaNetX MNXR107315. Closed in the default model.
- cholesterol + linolenoyl-CoA → cholesterol-ester-linolen + CoA in the endoplasmic reticulum. MAR03661 (EC 2.3.1.26), encoded by SOAT1 or SOAT2. PMID 2760547, 7822296, 9242919. KEGG R01461; MetaNetX MNXR105442, MNXR107008.
- cholesterol-ester-linolen + H2O → cholesterol + H+ + linolenate in the endoplasmic reticulum. MAR03720 (EC 3.1.1.13), encoded by LIPA or CEL. PMID 11230747, 8112342. KEGG R02115; MetaNetX MNXR105449, MNXR107315. Closed in the default model.
- (6Z,9Z,12Z,15Z)-octadecatetraenoyl-CoA + cholesterol → cholesterol-ester-6,9,12,15-octa + CoA in the endoplasmic reticulum. MAR03662 (EC 2.3.1.26), encoded by SOAT1 or SOAT2. KEGG R01461; MetaNetX MNXR107008.
- cholesterol-ester-6,9,12,15-octa + H2O → cholesterol + H+ + stearidonic acid in the endoplasmic reticulum. MAR03721 (EC 3.1.1.13), encoded by LIPA or CEL. KEGG R02115; MetaNetX MNXR107315. Closed in the default model.
- (8Z,11Z,14Z,17Z)-eicosatetraenoyl-CoA + cholesterol → cholesterol-ester-8,11,14,17-eico + CoA in the endoplasmic reticulum. MAR03663 (EC 2.3.1.26), encoded by SOAT1 or SOAT2. KEGG R01461; MetaNetX MNXR107008.
- cholesterol-ester-8,11,14,17-eico + H2O → cholesterol + H+ + omega-3-arachidonic acid in the endoplasmic reticulum. MAR03722 (EC 3.1.1.13), encoded by LIPA or CEL. KEGG R02115; MetaNetX MNXR107315. Closed in the default model.
- (5Z,8Z,11Z,14Z,17Z)-eicosapentaenoyl-CoA + cholesterol → cholesterol-ester-5,8,11,14,17-eico + CoA in the endoplasmic reticulum. MAR03664 (EC 2.3.1.26), encoded by SOAT1 or SOAT2. KEGG R01461; MetaNetX MNXR107008.
- cholesterol-ester-5,8,11,14,17-eico + H2O → cholesterol + EPA + H+ in the endoplasmic reticulum. MAR03723 (EC 3.1.1.13), encoded by LIPA or CEL. KEGG R02115; MetaNetX MNXR107315. Closed in the default model.
- (7Z,10Z,13Z,16Z,19Z)-docosapentaenoyl-CoA + cholesterol → cholesterol-ester-7,10,13,16,19-docosa + CoA in the endoplasmic reticulum. MAR03665 (EC 2.3.1.26), encoded by SOAT1 or SOAT2. KEGG R01461; MetaNetX MNXR107008.
- cholesterol-ester-7,10,13,16,19-docosa + H2O → cholesterol + DPA + H+ in the endoplasmic reticulum. MAR03724 (EC 3.1.1.13), encoded by LIPA or CEL. KEGG R02115; MetaNetX MNXR107315. Closed in the default model.
- (9Z,12Z,15Z,18Z,21Z)-tetracosapentaenoyl-CoA + cholesterol → cholesterol-ester-9,12,15,18,21-tetra + CoA in the endoplasmic reticulum. MAR03666 (EC 2.3.1.26), encoded by SOAT1 or SOAT2. KEGG R01461; MetaNetX MNXR107008.
- cholesterol-ester-9,12,15,18,21-tetra + H2O → (9Z,12Z,15Z,18Z,21Z)-TPA + cholesterol + H+ in the endoplasmic reticulum. MAR03725 (EC 3.1.1.13), encoded by LIPA or CEL. KEGG R02115; MetaNetX MNXR107315. Closed in the default model.
- (6Z,9Z,12Z,15Z,18Z,21Z)-tetracosahexaenoyl-CoA + cholesterol → cholesterol-ester-6,9,12,15,18,21-tetra + CoA in the endoplasmic reticulum. MAR03667 (EC 2.3.1.26), encoded by SOAT1 or SOAT2. KEGG R01461; MetaNetX MNXR107008.
- cholesterol-ester-6,9,12,15,18,21-tetra + H2O → (6Z,9Z,12Z,15Z,18Z,21Z)-THA + cholesterol + H+ in the endoplasmic reticulum. MAR03726 (EC 3.1.1.13), encoded by LIPA or CEL. KEGG R02115; MetaNetX MNXR107315. Closed in the default model.
- (4Z,7Z,10Z,13Z,16Z,19Z)-docosahexaenoyl-CoA + cholesterol → cholesterol-ester-4,7,10,13,16,19-doco + CoA in the endoplasmic reticulum. MAR03668 (EC 2.3.1.26), encoded by SOAT1 or SOAT2. KEGG R01461; MetaNetX MNXR107008.
- cholesterol-ester-4,7,10,13,16,19-doco + H2O → cholesterol + DHA + H+ in the endoplasmic reticulum. MAR03727 (EC 3.1.1.13), encoded by LIPA or CEL. KEGG R02115; MetaNetX MNXR107315. Closed in the default model.
- (11Z,14Z,17Z)-eicosatrienoyl-CoA + cholesterol → cholesterol-ester-11,14,17-eico + CoA in the endoplasmic reticulum. MAR03669 (EC 2.3.1.26), encoded by SOAT1 or SOAT2. KEGG R01461; MetaNetX MNXR107008.
- cholesterol-ester-11,14,17-eico + H2O → (11Z,14Z,17Z)-eicosatrienoic acid + cholesterol + H+ in the endoplasmic reticulum. MAR03728 (EC 3.1.1.13), encoded by LIPA or CEL. KEGG R02115; MetaNetX MNXR107315. Closed in the default model.
- 13,16,19-docosatrienoyl-CoA + cholesterol → cholesterol-ester-13,16,19-doco + CoA in the endoplasmic reticulum. MAR03670 (EC 2.3.1.26), encoded by SOAT1 or SOAT2. KEGG R01461; MetaNetX MNXR107008.
- cholesterol-ester-13,16,19-doco + H2O → 13,16,19-docosatrienoic acid + cholesterol + H+ in the endoplasmic reticulum. MAR03729 (EC 3.1.1.13), encoded by LIPA or CEL. KEGG R02115; MetaNetX MNXR107315. Closed in the default model.
- 10,13,16,19-docosatetraenoyl-CoA + cholesterol → cholesterol-ester-10,13,16,19-docosa + CoA in the endoplasmic reticulum. MAR03671 (EC 2.3.1.26), encoded by SOAT1 or SOAT2. KEGG R01461; MetaNetX MNXR107008.
- 12,15,18,21-tetracosatetraenoyl-CoA + cholesterol → cholesterol-ester-12,15,18,21-tetracosa + CoA in the endoplasmic reticulum. MAR03672 (EC 2.3.1.26), encoded by SOAT1 or SOAT2. KEGG R01461; MetaNetX MNXR107008.
- cholesterol + linoleoyl-CoA → cholesterol-ester-lin + CoA in the endoplasmic reticulum. MAR03673 (EC 2.3.1.26), encoded by SOAT1 or SOAT2. PMID 2760547, 7822296, 9242919. KEGG R01461; MetaNetX MNXR105441, MNXR107008.
- cholesterol-ester-lin + H2O → cholesterol + H+ + linoleate in the endoplasmic reticulum. MAR03732 (EC 3.1.1.13), encoded by LIPA or CEL. PMID 11230747, 8112342. KEGG R02115; MetaNetX MNXR105448, MNXR107315. Closed in the default model.
- cholesterol + gamma-linolenoyl-CoA → cholesterol-ester-gamma-lin + CoA in the endoplasmic reticulum. MAR03674 (EC 2.3.1.26), encoded by SOAT1 or SOAT2. PMID 2760547, 7822296, 9242919. KEGG R01461; MetaNetX MNXR105443, MNXR107008.
- cholesterol-ester-gamma-lin + H2O → cholesterol + gamma-linolenate + H+ in the endoplasmic reticulum. MAR03733 (EC 3.1.1.13), encoded by LIPA or CEL. PMID 11230747, 8112342. KEGG R02115; MetaNetX MNXR105450, MNXR107315. Closed in the default model.
- cholesterol + dihomo-gamma-linolenoyl-CoA → cholesterol-ester-dihomo-gamma + CoA in the endoplasmic reticulum. MAR03675 (EC 2.3.1.26), encoded by SOAT1 or SOAT2. KEGG R01461; MetaNetX MNXR107008.
- cholesterol-ester-dihomo-gamma + H2O → cholesterol + dihomo-gamma-linolenate + H+ in the endoplasmic reticulum. MAR03734 (EC 3.1.1.13), encoded by LIPA or CEL. KEGG R02115; MetaNetX MNXR107315. Closed in the default model.
- arachidonyl-CoA + cholesterol → cholesterol-ester-arach + CoA in the endoplasmic reticulum. MAR03676 (EC 2.3.1.26), encoded by SOAT1 or SOAT2. PMID 2760547, 7822296, 9242919. KEGG R01461; MetaNetX MNXR105444, MNXR107008.
- cholesterol-ester-arach + H2O → arachidonate + cholesterol + H+ in the endoplasmic reticulum. MAR03735 (EC 3.1.1.13), encoded by LIPA or CEL. PMID 11230747, 8112342. KEGG R02115; MetaNetX MNXR105451, MNXR107315. Closed in the default model.
- (7Z,10Z,13Z,16Z)-docosatetraenoyl-CoA + cholesterol → cholesterol-ester-7,10,13,16-docosa + CoA in the endoplasmic reticulum. MAR03677 (EC 2.3.1.26), encoded by SOAT1 or SOAT2. KEGG R01461; MetaNetX MNXR107008.
- cholesterol-ester-7,10,13,16-docosa + H2O → adrenic acid + cholesterol + H+ in the endoplasmic reticulum. MAR03736 (EC 3.1.1.13), encoded by LIPA or CEL. KEGG R02115; MetaNetX MNXR107315. Closed in the default model.
- (9Z,12Z,15Z,18Z)-tetracosatetraenoyl-CoA + cholesterol → cholesterol-ester-9,12,15,18-tetraco + CoA in the endoplasmic reticulum. MAR03678 (EC 2.3.1.26), encoded by SOAT1 or SOAT2. KEGG R01461; MetaNetX MNXR107008.
- cholesterol-ester-9,12,15,18-tetraco + H2O → (9Z,12Z,15Z,18Z)-TTA + cholesterol + H+ in the endoplasmic reticulum. MAR03737 (EC 3.1.1.13), encoded by LIPA or CEL. KEGG R02115; MetaNetX MNXR107315. Closed in the default model.
- (6Z,9Z,12Z,15Z,18Z)-tetracosapentaenoyl-CoA + cholesterol → cholesterol-ester-6,9,12,15,18-tetraco + CoA in the endoplasmic reticulum. MAR03679 (EC 2.3.1.26), encoded by SOAT1 or SOAT2. KEGG R01461; MetaNetX MNXR107008.
- cholesterol-ester-6,9,12,15,18-tetraco + H2O → (6Z,9Z,12Z,15Z,18Z)-TPA + cholesterol + H+ in the endoplasmic reticulum. MAR03738 (EC 3.1.1.13), encoded by LIPA or CEL. KEGG R02115; MetaNetX MNXR107315. Closed in the default model.
- (4Z,7Z,10Z,13Z,16Z)-docosapentaenoyl-CoA + cholesterol → cholesterol-ester-4,7,10,13,16-docosa + CoA in the endoplasmic reticulum. MAR03680 (EC 2.3.1.26), encoded by SOAT1 or SOAT2. KEGG R01461; MetaNetX MNXR107008.
- cholesterol-ester-4,7,10,13,16-docosa + H2O → (4Z,7Z,10Z,13Z,16Z)-DPA + cholesterol + H+ in the endoplasmic reticulum. MAR03739 (EC 3.1.1.13), encoded by LIPA or CEL. KEGG R02115; MetaNetX MNXR107315. Closed in the default model.
- (11Z,14Z)-eicosadienoyl-CoA + cholesterol → cholesterol-ester-11,14-eicosa + CoA in the endoplasmic reticulum. MAR03681 (EC 2.3.1.26), encoded by SOAT1 or SOAT2. KEGG R01461; MetaNetX MNXR107008.
- cholesterol-ester-11,14-eicosa + H2O → (11Z,14Z)-eicosadienoic acid + cholesterol + H+ in the endoplasmic reticulum. MAR03740 (EC 3.1.1.13), encoded by LIPA or CEL. KEGG R02115; MetaNetX MNXR107315. Closed in the default model.
- (13Z,16Z)-docosadienoyl-CoA + cholesterol → cholesterol-ester-13,16-docosa + CoA in the endoplasmic reticulum. MAR03682 (EC 2.3.1.26), encoded by SOAT1 or SOAT2. KEGG R01461; MetaNetX MNXR107008.
- cholesterol-ester-13,16-docosa + H2O → (13Z,16Z)-docosadienoic acid + cholesterol + H+ in the endoplasmic reticulum. MAR03741 (EC 3.1.1.13), encoded by LIPA or CEL. KEGG R02115; MetaNetX MNXR107315. Closed in the default model.
- 10,13,16-docosatrienoyl-CoA + cholesterol → cholesterol-ester-10,13,16-docosa + CoA in the endoplasmic reticulum. MAR03683 (EC 2.3.1.26), encoded by SOAT1 or SOAT2. KEGG R01461; MetaNetX MNXR107008.